# Cardiolipin Biosynthesis CL(8:0/17:0/i-19:0/23:0) (PW307821)

Organism: Mus musculus
Category: Metabolic
Propagated by homology from PW225857

## Reactions among these elements
1. Dihydroxyacetone phosphate + NADH => Glycerol 3-phosphate + NAD; catalyst: Glycerol-3-phosphate dehydrogenase [NAD(+)], cytoplasmic (Gpd1)
2. Octanoyl-CoA + Glycerol 3-phosphate => Coenzyme A + LysoPA(8:0/0:0); catalyst: Glycerol-3-phosphate acyltransferase (Gpam)
3. LysoPA(8:0/0:0) + Heptadecanoyl-CoA => Coenzyme A + PA(8:0/17:0); catalyst: 1-Acyl-sn-glycerol-3-phosphate acyltransferase epsilon

## Proteins
Glycerol-3-phosphate dehydrogenase [NAD(+)], cytoplasmic (Gpd1, P13707); Glycerol-3-phosphate dehydrogenase [NAD(+)], cytoplasmic (Gpd1, Q5DTS5); 1-Acyl-sn-glycerol-3-phosphate acyltransferase epsilon (Agpat5, Q9D1E8); 1-acyl-sn-glycerol-3-phosphate acyltransferase epsilon (Agpat5, Q8CGN6); Phosphatidate cytidylyltransferase 2 (Cds2, Q99L43); Phosphatidate cytidylyltransferase 2 (Cds2, Q6NSU1); CDP-diacylglycerol--glycerol-3-phosphate 3-phosphatidyltransferase, mitochondrial (Pgs1, Q8BHF7); CDP-diacylglycerol--glycerol-3-phosphate 3-phosphatidyltransferase, mitochondrial (Pgs1, Q8R4R7); Phosphatidylglycerophosphatase and protein-tyrosine phosphatase 1 (Ptpmt1, Q66GT5); Phosphatidylglycerophosphatase and protein-tyrosine phosphatase 1 (Ptpmt1, Q9D622); Glycerol-3-phosphate acyltransferase

## Genes in the diagram
Gpam

## Metabolites
Coenzyme A; Cytidine monophosphate; Cytidine triphosphate; Dihydroxyacetone phosphate; Glycerol 3-phosphate; Heptadecanoyl-CoA; Hydrogen Ion; LysoPA(8:0/0:0); NAD; NADH; Octanoyl-CoA; PA(8:0/17:0); PG(16:0/16:0); Phosphate; Pyrophosphate; Water

## Description
Cardiolipin (CL) is an important component of the inner mitochondrial membrane where it constitutes about 20% of the total lipid composition. It is essential for the optimal function of numerous enzymes that are involved in mitochondrial energy metabolism (Wikipedia). Cardiolipin biosynthesis occurs mainly in the mitochondria, but there also exists an alternative synthesis route for CDP-diacylglycerol that takes place in the endoplasmic reticulum. This second route may supplement this pathway. All membrane-localized enzymes are coloured dark green in the image. First, dihydroxyacetone phosphate (or glycerone phosphate) from glycolysis is used by the cytosolic enzyme glycerol-3-phosphate dehydrogenase [NAD(+)] to synthesize sn-glycerol 3-phosphate. Second, the mitochondrial outer membrane enzyme glycerol-3-phosphate acyltransferase esterifies an acyl-group to the sn-1 position of sn-glycerol 3-phosphate to form 1-acyl-sn-glycerol 3-phosphate (lysophosphatidic acid or LPA). Third, the enzyme 1-acyl-sn-glycerol-3-phosphate acyltransferase converts LPA into phosphatidic acid (PA or 1,2-diacyl-sn-glycerol 3-phosphate) by esterifying an acyl-group to the sn-2 position of the glycerol backbone. PA is then transferred to the inner mitochondrial membrane to continue cardiolipin synthesis. Fourth, magnesium-dependent phosphatidate cytidylyltransferase catalyzes the conversion of PA into CDP-diacylglycerol. Fifth, CDP-diacylglycerol--glycerol-3-phosphate 3-phosphatidyltransferase synthesizes phosphatidylglycerophosphate (PGP). Sixth, phosphatidylglycerophosphatase and protein-tyrosine phosphatase dephosphorylates PGP to form phosphatidylglycerol (PG). Last, cardiolipin synthase catalyzes the synthesis of cardiolipin by transferring a phosphatidyl group from a second CDP-diacylglycerol to PG. It requires a divalent metal cation cofactor.